Streptococcus thermophilus CNRZ1066 SEED model (ModelSEED/ProjectNotebooks): De Novo Purine Biosynthesis
Organism: Streptococcus thermophilus CNRZ1066
11 reactions and 13 genes.

1. IMP 1,2-hydrolase (decyclizing) (rxn00832), EC 3.5.4.10
   H2O + IMP <-> FAICAR  (cytosol)
   Genes: peg.822

2. 10-Formyltetrahydrofolate:5'-phosphoribosyl-5-amino-4- (rxn03137), EC 2.1.2.3
   10-Formyltetrahydrofolate + AICAR <-> Tetrahydrofolate + FAICAR  (cytosol)
   Genes: peg.822

3. 10-Formyltetrahydrofolate:5'-phosphoribosylglycinamide (rxn03004), EC 2.1.2.2
   10-Formyltetrahydrofolate + GAR <-> H+ + Tetrahydrofolate + N-Formyl-GAR  (cytosol)
   Genes: peg.821

4. 5'-Phosphoribosylformylglycinamide:L-glutamine amido-ligase (rxn03084), EC 6.3.5.3
   H2O + ATP + L-Glutamine + N-Formyl-GAR -> ADP + Phosphate + L-Glutamate + H+ + 5'-Phosphoribosylformylglycinamidine  (cytosol)
   Genes: peg.818

5. 2-(Formamido)-N1-(5-phosphoribosyl)acetamidine cyclo-ligase (rxn02937), EC 6.3.3.1
   ATP + 5'-Phosphoribosylformylglycinamidine <-> ADP + Phosphate + H+ + AIR  (cytosol)
   Genes: peg.820

6. 1-(5-Phosphoribosyl)-5-amino-4-carboxyimidazole:L-aspartate ligase (rxn03147), EC 6.3.2.6
   ATP + L-Aspartate + 5'-Phosphoribosyl-4-carboxy-5-aminoimidazole -> ADP + Phosphate + 2 H+ + SAICAR  (cytosol)
   Genes: peg.817

7. 1-(5'-Phosphoribosyl)-5-amino-4-(N-succinocarboxamide)-imidazole (rxn03136), EC 4.3.2.2
   SAICAR <-> Fumarate + AICAR  (cytosol)
   Genes: (peg.287) or (peg.942)

8. ATP:D-ribose-5-phosphate pyrophosphotransferase (rxn00770), EC 2.7.6.1
   ATP + ribose-5-phosphate <-> AMP + PRPP  (cytosol)
   Genes: (peg.779) or (peg.812)

9. 5-Phosphoribosylamine:pyrophosphate phosphoribosyltransferase (rxn00790), EC 2.4.2.14
   H2O + L-Glutamine + PRPP -> PPi + L-Glutamate + 5-Phosphoribosylamine  (cytosol)
   Genes: peg.819

10. 5-Phospho-D-ribosylamine:glycine ligase (ADP-forming) (rxn02895), EC 6.3.4.13
   ATP + Glycine + 5-Phosphoribosylamine -> ADP + Phosphate + H+ + GAR  (cytosol)
   Genes: peg.827

11. 1-(5-Phospho-D-ribosyl)-5-amino-4-imidazolecarboxylate carboxy-lyase (rxn02938), EC 4.1.1.21
   H+ + 5'-Phosphoribosyl-4-carboxy-5-aminoimidazole -> CO2 + AIR  (cytosol)
   Genes: peg.828 and peg.829

Genes: peg.818, peg.821, peg.820, peg.822, peg.827, peg.819, peg.287, peg.942, peg.817, peg.779, peg.812, peg.828, peg.829